Reactions with no subsystem in an organism or community that the file does not name
Subsystem of CL_bin_30_pep (JianfengLiu1/Biohydrogen_GEMs_iMeta), a genome-scale metabolic model of an organism or community that the file does not name. It holds 160 reactions and 3 genes.

1. Anthranilate synthase (NH3)
   Chorismate + Ammonia → Anthranilate + H2O + Pyruvate  (cytosol)

2. NADH peroxidase, EC 1.11.1.1
   Hydrogen peroxide + H+ + NADH → 2 H2O + NAD+  (cytosol)
   Genes: CL_bin_30_GM000850

3. NADH oxidase, EC 1.6.3.1, 1.6.3.3
   H+ + NADH + O2 → Hydrogen peroxide + NAD+  (cytosol)
   Genes: CL_bin_30_GM001943 and CL_bin_30_GM001944

4. Aromatic amino acid aminotransferase phenylalanine
   4-Methyl-2-oxopentanoate + L-Phenylalanine ⇌ L-Leucine + Phenylpyruvate  (cytosol)

5. Biomass reaction
   0.000223 10-Formyltetrahydrofolate + 0.513689 L-Alanine + 0.000223 S-Adenosyl-L-methionine + 0.295792 L-Arginine + 0.241055 L-Asparagine + 0.241055 L-Aspartate + 54.1248 ATP + 0.005205 Calcium + 0.005205 Chloride + 0.000576 CoA + 0.0001 Co2+ + 0.133508 CTP + 0.000709 Copper + 0.09158 L-Cysteine + 0.026166 DATP + 0.027017 DCTP + 0.027017 DGTP + 0.026166 DTTP + 0.000223 FAD + 0.006715 Fe2+ + 0.007808 Iron (Fe3+) + 0.26316 L-Glutamine + 0.26316 L-Glutamate + 0.612638 Glycine + 0.215096 GTP + 48.6015 H2O + 0.094738 L-Histidine + 0.290529 L-Isoleucine + 0.195193 Potassium + 0.450531 L-Leucine + 0.343161 L-Lysine + 0.153686 L-Methionine + 0.008675 Magnesium + 0.000223 5,10-Methylenetetrahydrofolate + 0.000691 Manganese + 0.0001 Menaquinol 8 + 0.001831 NAD+ + 0.000447 NADP+ + 0.185265 L-Phenylalanine + 0.221055 L-Proline + 0.000223 Pyridoxal 5'-phosphate + 0.000223 Riboflavin C17H20N4O6 + 0.215792 L-Serine + 0.004338 Sulfate + 0.000223 5,6,7,8-Tetrahydrofolate + 0.000223 Thiamine diphosphate + 0.253687 L-Threonine + 0.056843 L-Tryptophan + 0.137896 L-Tyrosine + 0.1 Undecaprenyl-diphospho-N-acetylmuramoyl-(N-acetylglucosamine)-L-ala-D-glu-meso-2,6-diaminopimeloyl-D-ala-D-ala + 0.144104 UTP + 0.423162 L-Valine + 0.000341 Zinc → 53.95 ADP + 53.95 H+ + 53.9457 Phosphate + 0.773903 Diphosphate  (cytosol)

6. 2,3-diaminopropionate exchange
   2,3-diaminopropionate ⇌  (extracellular space)

7. EX_2ameph_e
   2-Aminoethylphosphonate ⇌  (extracellular space)

8. 2-Dehydro-3-deoxy-D-gluconate exchange
   2-Dehydro-3-deoxy-D-gluconate ⇌  (extracellular space)

9. 2  Hydroxymethyl phenol exchange
   2 Hydroxymethyl phenol ⇌  (extracellular space)

10. 4-aminobenzoyl-glutamate exchange
   4-aminobenzoyl-glutamate ⇌  (extracellular space)

11. 4-Hydroxy-benzyl alcohol exchange
   4-Hydroxy-benzyl alcohol ⇌  (extracellular space)

12. L-alanine-D-glutamate-meso-2,6-diaminoheptanedioate-D-alanine exchange
   L-alanine-D-glutamate-meso-2,6-diaminoheptanedioate-D-alanine ⇌  (extracellular space)

13. EX_abg4_e
   4-aminobenzoate-glutamate ⇌  (extracellular space)

14. L Arabinitol exchange
   L Arabinitol ⇌  (extracellular space)

15. Acetaldehyde exchange
   Acetaldehyde ⇌  (extracellular space)

16. N-Acetyl-D-glucosamine exchange
   N-Acetyl-D-glucosamine ⇌  (extracellular space)

17. N-Acetyl-D-mannosamine exchange
   N-Acetyl-D-mannosamine ⇌  (extracellular space)

18. N-Acetylmuramate exchange
   N-Acetylmuramate ⇌  (extracellular space)

19. EX actn R LPAREN e RPAREN
   R Acetoin ⇌  (extracellular space)

20. Adenine exchange
   Adenine ⇌  (extracellular space)

21. Agmatine exchange
   Agmatine ⇌  (extracellular space)

22. Ala L asp L exchange
   Ala L asp L ⇌  (extracellular space)

23. Ala L glu L exchange
   Ala L glu L ⇌  (extracellular space)

24. L-Alanine exchange
   L-Alanine ⇌  (extracellular space)

25. D-Alanyl-D-alanine exchange
   D-Alanyl-D-alanine ⇌  (extracellular space)

26. N-Acetyl-D-glucosamine(anhydrous)N-Acetylmuramic acid exchange
   N-Acetyl-D-glucosamine(anhydrous)N-Acetylmuramic acid ⇌  (extracellular space)

27. L-Arabinose exchange
   L-Arabinose ⇌  (extracellular space)

28. Arbutin exchange
   Arbutin ⇌  (extracellular space)

29. L-Arginine exchange
   L-Arginine ⇌  (extracellular space)

30. L-Asparagine exchange
   L-Asparagine ⇌  (extracellular space)

31. D-Aspartate exchange
   D-Aspartate ⇌  (extracellular space)

32. L-Aspartate exchange
   L-Aspartate ⇌  (extracellular space)

33. Butanol exchange
   Butanol ⇌  (extracellular space)

34. Benzoate exchange
   Benzoate ⇌  (extracellular space)

35. Calcium exchange, EC 3.6.3.8
   Calcium ⇌  (extracellular space)

36. Cellobiose exchange
   Cellobiose ⇌  (extracellular space)

37. Cys-Gly exchange
   Cys Gly ⇌  (extracellular space)

38. Choline exchange
   Choline ⇌  (extracellular space)

39. Citrate exchange
   Citrate ⇌  (extracellular space)

40. Chloride exchange
   Chloride ⇌  (extracellular space)

41. CO2 exchange
   CO2 ⇌  (extracellular space)

42. EX co LPAREN e RPAREN
   Carbon monoxide ⇌  (extracellular space)

43. Co2+ exchange
   Co2+ ⇌  (extracellular space)

44. Cytosine exchange
   Cytosine ⇌  (extracellular space)

45. Cu2+ exchange
   Copper ⇌  (extracellular space)

46. L-Cysteine exchange
   L-Cysteine ⇌  (extracellular space)

47. EX_dhptd_e
   4,5-dihydroxy-2,3-pentanedione ⇌  (extracellular space)

48. Deoxy D Ribose exchange
   Deoxyribose ⇌  (extracellular space)

49. Fe2+ exchange
   Fe2+ ⇌  (extracellular space)

50. Fe3+ exchange
   Iron (Fe3+) ⇌  (extracellular space)

51. Fe(III)dicitrate exchange
   Fe(III)dicitrate ⇌  (extracellular space)

52. Ferrypyoverdine  P putida KT2440 specific  exchange
   Ferrypyoverdine P putida KT2440 specific ⇌  (extracellular space)

53. EX fol LPAREN e RPAREN
   Folate ⇌  (extracellular space)

54. Formate exchange
   Formate ⇌  (extracellular space)

55. Exchange of N-Formimidoyl-L-Glutamate
   N-Formimidoyl-L-glutamate ⇌  (extracellular space)

56. D-Fructose exchange
   D-Fructose ⇌  (extracellular space)

57. L-Fucose exchange
   L-Fucose ⇌  (extracellular space)

58. Fumarate exchange
   Fumarate ⇌  (extracellular space)

59. Sn-Glycero-3-phosphocholine exchange
   Sn-Glycero-3-phosphocholine ⇌  (extracellular space)

60. Glycerophosphoglycerol exchange
   Glycerophosphoglycerol ⇌  (extracellular space)

61. Sn-Glycero-3-phospho-1-inositol exchange
   Sn-Glycero-3-phospho-1-inositol ⇌  (extracellular space)

62. Glycerophosphoserine exchange
   Glycerophosphoserine ⇌  (extracellular space)

63. Beta D-Galactose exchange
   Beta D-Galactose ⇌  (extracellular space)

64. D-Galactose exchange
   D-Galactose ⇌  (extracellular space)

65. Galactitol exchange
   Galactitol ⇌  (extracellular space)

66. D-Galacturonate exchange
   D-Galacturonate ⇌  (extracellular space)

67. D-Glucosamine exchange
   D-Glucosamine ⇌  (extracellular space)

68. D-Glucose exchange
   D-Glucose ⇌  (extracellular space)

69. EX_glc__aD_e
   Alpha D-glucose ⇌  (extracellular space)

70. D-Gluconate exchange
   D-Gluconate ⇌  (extracellular space)

71. D-Glucuronate exchange
   D-Glucuronate ⇌  (extracellular space)

72. L-Glutamine exchange
   L-Glutamine ⇌  (extracellular space)

73. L-Glutamate exchange
   L-Glutamate ⇌  (extracellular space)

74. Gly asn L exchange
   Gly asn L ⇌  (extracellular space)

75. Gly asp L exchange
   Gly asp L ⇌  (extracellular space)

76. Glycine exchange
   Glycine ⇌  (extracellular space)

77. Gly glu L exchange
   Gly glu L ⇌  (extracellular space)

78. Gly pro L exchange
   Gly pro L C7H12N2O3 ⇌  (extracellular space)

79. D-Glyceraldehyde exchange
   D-Glyceraldehyde ⇌  (extracellular space)

80. Glycine betaine exchange
   Glycine betaine ⇌  (extracellular space)

81. Glycerol exchange
   Glycerol ⇌  (extracellular space)

82. Glycolate exchange
   Glycolate ⇌  (extracellular space)

83. Reduced glutathione exchange
   Reduced glutathione ⇌  (extracellular space)

84. Guanine exchange
   Guanine ⇌  (extracellular space)

85. H2 exchange
   Hydrogen ⇌  (extracellular space)

86. H2O exchange
   H2O ⇌  (extracellular space)

87. Hydrogen sulfide exchange
   Hydrogen sulfide ⇌  (extracellular space)

88. H+ exchange
   H+ ⇌  (extracellular space)

89. EX_ham_e
   Hydroxylamine ⇌  (extracellular space)

90. EX hco3 LPAREN e RPAREN
   Bicarbonate ⇌  (extracellular space)

91. L-Histidine exchange
   L-Histidine ⇌  (extracellular space)

92. Hydroquinone exchange
   Hydroquinone ⇌  (extracellular space)

93. Hypoxanthine exchange
   Hypoxanthine ⇌  (extracellular space)

94. L-Isoleucine exchange
   L-Isoleucine ⇌  (extracellular space)

95. Myo-Inositol exchange
   Myo-Inositol ⇌  (extracellular space)

96. EX_isobuta_e
   Isobutyric acid ⇌  (extracellular space)

97. EX_ival_e
   Isovalerate ⇌  (extracellular space)

98. K+ exchange
   Potassium ⇌  (extracellular space)

99. L-Lactate exchange
   L-Lactate ⇌  (extracellular space)

100. Lactose exchange
   Lactose ⇌  (extracellular space)

101. L-Leucine exchange
   L-Leucine ⇌  (extracellular space)

102. Lipoate exchange
   Lipoate ⇌  (extracellular space)

103. L-Lysine exchange
   L-Lysine ⇌  (extracellular space)

104. L-Malate exchange
   L-Malate ⇌  (extracellular space)

105. Maltose exchange
   Maltose ⇌  (extracellular space)

106. EX malthp LPAREN e RPAREN
   Maltoheptaose ⇌  (extracellular space)

107. Maltohexaose exchange
   Maltohexaose ⇌  (extracellular space)

108. Maltotriose exchange
   Maltotriose ⇌  (extracellular space)

109. D-Mannose exchange
   D-Mannose ⇌  (extracellular space)

110. Melibiose exchange
   Melibiose ⇌  (extracellular space)

111. Methanol exchange
   Methanol ⇌  (extracellular space)

112. Met L ala L exchange
   Met L ala L C8H16N2O3S ⇌  (extracellular space)

113. D-Methionine exchange
   D-Methionine ⇌  (extracellular space)

114. L-Methionine exchange
   L-Methionine ⇌  (extracellular space)

115. L Methionine S oxide exchange
   L Methionine S oxide ⇌  (extracellular space)

116. Mg exchange
   Magnesium ⇌  (extracellular space)

117. Mn2+ exchange
   Manganese ⇌  (extracellular space)

118. D-Mannitol exchange
   D-Mannitol ⇌  (extracellular space)

119. Nicotinate exchange
   Nicotinate ⇌  (extracellular space)

120. Ammonia exchange
   Ammonium ⇌  (extracellular space)

121. Nitrite exchange
   Nitrite ⇌  (extracellular space)

122. O2 exchange
   O2 ⇌  (extracellular space)

123. Octadecenoate (n-C18:1) exchange
   Octadecenoate (n-C18:1) ⇌  (extracellular space)

124. Ornithine exchange
   L Ornithine ⇌  (extracellular space)

125. L-Phenylalanine exchange
   L-Phenylalanine ⇌  (extracellular space)

126. Protoheme exchange
   Protoheme ⇌  (extracellular space)

127. Phosphate exchange
   Phosphate ⇌  (extracellular space)

128. (R)-Pantothenate exchange
   (R)-Pantothenate ⇌  (extracellular space)

129. L-Proline exchange
   L-Proline ⇌  (extracellular space)

130. EX_prohisglu_e
   Proline-histidine-glutamine tripeptide ⇌  (extracellular space)

131. Putrescine exchange
   Putrescine ⇌  (extracellular space)

132. Pyridoxine exchange
   Pyridoxine ⇌  (extracellular space)

133. Pyoverdine  P putida specific  exchange
   Pyoverdine P putida specific ⇌  (extracellular space)

134. Raffinose exchange
   Raffinose ⇌  (extracellular space)

135. D-Ribose exchange
   D-Ribose ⇌  (extracellular space)

136. Riboflavin exchange
   Riboflavin C17H20N4O6 ⇌  (extracellular space)

137. Salicin exchange
   Salicin ⇌  (extracellular space)

138. D-Sorbitol exchange
   D-Sorbitol ⇌  (extracellular space)

139. Selenate exchange
   Selenate ⇌  (extracellular space)

140. L-Serine exchange
   L-Serine ⇌  (extracellular space)

141. EX_serglugly_e
   Serine-glutamine-glycine tripeptide ⇌  (extracellular space)

142. Selenite exchange
   Selenite ⇌  (extracellular space)

143. Sulfite exchange
   Sulfite ⇌  (extracellular space)

144. Sulfate exchange
   Sulfate ⇌  (extracellular space)

145. Spermidine exchange
   Spermidine ⇌  (extracellular space)

146. Succinate exchange
   Succinate ⇌  (extracellular space)

147. Taurine exchange
   Taurine ⇌  (extracellular space)

148. Thiamin exchange
   Thiamin ⇌  (extracellular space)

149. L-Threonine exchange
   L-Threonine ⇌  (extracellular space)

150. EX_tmam_e
   Trimethylamine ⇌  (extracellular space)

151. Trehalose exchange
   Trehalose ⇌  (extracellular space)

152. L-Tryptophan exchange
   L-Tryptophan ⇌  (extracellular space)

153. Thiosulfate exchange
   Thiosulfate ⇌  (extracellular space)

154. L-Tyrosine exchange
   L-Tyrosine ⇌  (extracellular space)

155. Uracil exchange
   Uracil ⇌  (extracellular space)

156. Urate exchange
   Urate ⇌  (extracellular space)

157. L-Valine exchange
   L-Valine ⇌  (extracellular space)

158. Xanthine exchange
   Xanthine ⇌  (extracellular space)

159. D-Xylose exchange
   D-Xylose ⇌  (extracellular space)

160. Zinc exchange
   Zinc ⇌  (extracellular space)